One subsystem of filtered-Reactions.tbl (DriesClose/Validation-PaRMMoSaHN), a genome-scale metabolic model of an organism or community that the file does not name: 7 reactions and 3 genes.

reaction | equation | compartment | EC | gene rule | PMID
L-Aspartate:2-oxoglutarate aminotransferase | 2-Oxoglutarate + L-Aspartate <-> L-Glutamate + Oxaloacetate | cytosol | 2.6.1.1 | EABAIN_00200 or EABAIN_00975 or EABAIN_10010 | -
L-Phenylalanine:2-oxoglutarate aminotransferase | 2-Oxoglutarate + L-Phenylalanine <-> L-Glutamate + Phenylpyruvate | cytosol | 2.6.1.1, 2.6.1.57, 2.6.1.27 | EABAIN_00200 or EABAIN_00975 or EABAIN_10010 | -
L-Tyrosine:2-oxoglutarate aminotransferase | 2-Oxoglutarate + L-Tyrosine <-> L-Glutamate + p-hydroxyphenylpyruvate | cytosol | 2.6.1.1 | EABAIN_00200 or EABAIN_00975 or EABAIN_10010 | -
L-Cysteine:2-oxoglutarate aminotransferase | 2-Oxoglutarate + L-Cysteine <-> L-Glutamate + Mercaptopyruvate | cytosol | 2.6.1.1 | EABAIN_00200 or EABAIN_00975 or EABAIN_10010 | -
L-Cysteate:2-oxoglutarate aminotransferase | 2-Oxoglutarate + L-Cysteate <-> L-Glutamate + 3-Sulfopyruvate | cytosol | 2.6.1.1 | EABAIN_00200 or EABAIN_00975 or EABAIN_10010 | -
3-Sulfino-L-alanine:2-oxoglutarate aminotransferase | 2-Oxoglutarate + 3-Sulfinoalanine <-> L-Glutamate + 3-Sulfinopyruvate | cytosol | 2.6.1.1 | EABAIN_00200 or EABAIN_00975 or EABAIN_10010 | -
L-erythro-4-Hydroxyglutamate:2-oxoglutarate aminotransferase | 2-Oxoglutarate + (2S,4R)-2-amino-4-hydroxypentanedioate <-> L-Glutamate + (2R)-2-hydroxy-4-oxopentanedioate | cytosol | 2.6.1.1 | EABAIN_00200 or EABAIN_00975 or EABAIN_10010 | -

Genes: EABAIN_00200, EABAIN_00975, EABAIN_10010

Subsystem: L-aspartate degradation II